One subsystem of P1_F1 (Mvgnu/glyclact), a genome-scale metabolic model of an organism or community that the file does not name: 357 reactions and 334 genes (part 3 of 3).
The model file names no subsystems; reactions are grouped by the subsystem or pathway that their identifiers have in BiGG, VMH, KEGG or MetaCyc, so a group may be only a fragment of its pathway.

- ATP [cytosol] + H2O [cytosol] + Phosphatidylglycerol (dioctadecanoyl, n-C18:0) [cytosol] => ADP [cytosol] + H+ [cytosol] + Phosphatidylglycerol (dioctadecanoyl, n-C18:0) [periplasm] + Phosphate [cytosol]. Phosphatidylglycerol transport via ABC system (n-C18:0, periplasm), encoded by AFOLCCFP_03382 or AFOLCCFP_04442. MetaNetX MNXR102521.
- ATP [cytosol] + H2O [cytosol] + Phosphatidylglycerol (dioctadec-11-enoyl, n-C18:1) [cytosol] => ADP [cytosol] + H+ [cytosol] + Phosphatidylglycerol (dioctadec-11-enoyl, n-C18:1) [periplasm] + Phosphate [cytosol]. Phosphatidylglycerol transport via ABC system (n-C18:1, periplasm), encoded by AFOLCCFP_03382 or AFOLCCFP_04442. MetaNetX MNXR102524.
- ATP [cytosol] + H2O [cytosol] + Phosphatidylglycerophosphate (didodecanoyl, n-C12:0) [cytosol] => ADP [cytosol] + H+ [cytosol] + Phosphatidylglycerophosphate (didodecanoyl, n-C12:0) [periplasm] + Phosphate [cytosol]. Phosphatidylglycerophosphate transport via ABC system (n-C12:0, periplasm), encoded by AFOLCCFP_03382 or AFOLCCFP_04442. MetaNetX MNXR102550.
- ATP [cytosol] + H2O [cytosol] + Phosphatidylglycerophosphate (ditetradecanoyl, n-C14:0) [cytosol] => ADP [cytosol] + H+ [cytosol] + Phosphatidylglycerophosphate (ditetradecanoyl, n-C14:0) [periplasm] + Phosphate [cytosol]. Phosphatidylglycerophosphate transport via ABC system (n-C14:0, periplasm), encoded by AFOLCCFP_03382 or AFOLCCFP_04442. MetaNetX MNXR102551.
- ATP [cytosol] + H2O [cytosol] + Phosphatidylglycerophosphate (ditetradec-7-enoyl, n-C14:1) [cytosol] => ADP [cytosol] + H+ [cytosol] + Phosphatidylglycerophosphate (ditetradec-7-enoyl, n-C14:1) [periplasm] + Phosphate [cytosol]. Phosphatidylglycerophosphate transport via ABC system (n-C14:1, periplasm), encoded by AFOLCCFP_03382 or AFOLCCFP_04442. MetaNetX MNXR102552.
- ATP [cytosol] + H2O [cytosol] + Phosphatidylglycerophosphate (dihexadecanoyl, n-C16:0) [cytosol] => ADP [cytosol] + H+ [cytosol] + Phosphatidylglycerophosphate (dihexadecanoyl, n-C16:0) [periplasm] + Phosphate [cytosol]. Phosphatidylglycerophosphate transport via ABC system (n-C16:0, periplasm), encoded by AFOLCCFP_03382 or AFOLCCFP_04442. MetaNetX MNXR102553.
- ATP [cytosol] + H2O [cytosol] + Phosphatidylglycerophosphate (dihexadec-9-enoyl, n-C16:1) [cytosol] => ADP [cytosol] + H+ [cytosol] + Phosphatidylglycerophosphate (dihexadec-9-enoyl, n-C16:1) [periplasm] + Phosphate [cytosol]. Phosphatidylglycerophosphate transport via ABC system (n-C16:1, periplasm), encoded by AFOLCCFP_03382 or AFOLCCFP_04442. MetaNetX MNXR102554.
- ATP [cytosol] + H2O [cytosol] + Phosphatidylglycerophosphate (dioctadecanoyl, n-C18:0) [cytosol] => ADP [cytosol] + H+ [cytosol] + Phosphatidylglycerophosphate (dioctadecanoyl, n-C18:0) [periplasm] + Phosphate [cytosol]. Phosphatidylglycerophosphate transport via ABC system (n-C18:0, periplasm), encoded by AFOLCCFP_03382 or AFOLCCFP_04442. MetaNetX MNXR102555.
- ATP [cytosol] + H2O [cytosol] + Phosphatidylglycerophosphate (dioctadec-11-enoyl, n-C18:1) [cytosol] => ADP [cytosol] + H+ [cytosol] + Phosphatidylglycerophosphate (dioctadec-11-enoyl, n-C18:1) [periplasm] + Phosphate [cytosol]. Phosphatidylglycerophosphate transport via ABC system (n-C18:1, periplasm), encoded by AFOLCCFP_03382 or AFOLCCFP_04442. MetaNetX MNXR102558.
- Sodium [periplasm] + (R)-Pantothenate [periplasm] => Sodium [cytosol] + (R)-Pantothenate [cytosol]. Pantothenate sodium symporter (periplasm), encoded by AFOLCCFP_01740. Rhea 29927, 29928; MetaNetX MNXR103054.
- Sodium [periplasm] + Propionate (n-C3:0) [periplasm] => Sodium [cytosol] + Propionate (n-C3:0) [cytosol]. Na+/Propionate symporter (periplasm), encoded by AFOLCCFP_00869. MetaNetX MNXR103093.
- H+ [periplasm] + 1-Propanol [periplasm] => H+ [cytosol] + 1-Propanol [cytosol]. Propanol transport in via proton symport (periplasm), no gene assigned. MetaNetX MNXR103124.
- H+ [periplasm] + Phenylpropanoate [periplasm] => H+ [cytosol] + Phenylpropanoate [cytosol]. 3-phenylpropionate transport via proton symport, reversible (periplasm), encoded by AFOLCCFP_02018. MetaNetX MNXR103135.
- ATP [cytosol] + H2O [cytosol] + L-Prolinylglycine [periplasm] => ADP [cytosol] + H+ [cytosol] + Phosphate [cytosol] + L-Prolinylglycine [cytosol]. L-Prolinylglycine (Pro-Gly) transport via ABC system (periplasm), encoded by (AFOLCCFP_00318 and AFOLCCFP_00319 and AFOLCCFP_00321) or (AFOLCCFP_00318 and AFOLCCFP_00319 and AFOLCCFP_00321 and AFOLCCFP_02272) or (AFOLCCFP_00321 and AFOLCCFP_01709 and AFOLCCFP_01710 and AFOLCCFP_01712) or (AFOLCCFP_01708 and AFOLCCFP_01709 and AFOLCCFP_01710 and AFOLCCFP_01711 and AFOLCCFP_01712). MetaNetX MNXR103190.
- ATP [cytosol] + H2O [cytosol] + L-Proline [periplasm] => ADP [cytosol] + H+ [cytosol] + Phosphate [cytosol] + L-Proline [cytosol]. L-proline transport via ABC system (periplasm), encoded by AFOLCCFP_03137 or (AFOLCCFP_03137 and AFOLCCFP_03138 and AFOLCCFP_03139) or (AFOLCCFP_00965 and AFOLCCFP_01751 and AFOLCCFP_04706 and AFOLCCFP_04840). Rhea 29815, 29816; MetaNetX MNXR103210.
- H+ [periplasm] + L-Proline [periplasm] => H+ [cytosol] + L-Proline [cytosol]. L-proline reversible transport via proton symport (periplasm), encoded by AFOLCCFP_01899 or AFOLCCFP_02205 or AFOLCCFP_03746 or AFOLCCFP_03860. Rhea 28963, 28964; MetaNetX MNXR103211.
- Sodium [periplasm] + L-Proline [periplasm] => Sodium [cytosol] + L-Proline [cytosol]. Na+/Proline-L symporter (periplasm), encoded by AFOLCCFP_00869. Rhea 28967, 28968; MetaNetX MNXR103197.
- Pseudouridine [periplasm] => Pseudouridine [cytosol]. Pseudouridine transport via permease, encoded by AFOLCCFP_02299.
- ATP [cytosol] + H2O [cytosol] + Putrescine [periplasm] => ADP [cytosol] + H+ [cytosol] + Phosphate [cytosol] + Putrescine [cytosol]. Putrescine transport via ABC system (periplasm) (EC 3.6.3.31), encoded by AFOLCCFP_02373 or AFOLCCFP_04044 or (AFOLCCFP_02466 and AFOLCCFP_02467) or (AFOLCCFP_02466 and AFOLCCFP_04853) or (AFOLCCFP_02466 and AFOLCCFP_02467 and AFOLCCFP_04853) or (AFOLCCFP_01318 and AFOLCCFP_01319 and AFOLCCFP_04157 and AFOLCCFP_04158) or (AFOLCCFP_02372 and AFOLCCFP_02373 and AFOLCCFP_02374 and AFOLCCFP_03675). Rhea 29995, 29996; MetaNetX MNXR103338.
- Ornithine [cytosol] + Putrescine [periplasm] <=> Ornithine [periplasm] + Putrescine [cytosol]. Putrescine/ornithine antiporter (periplasm), encoded by AFOLCCFP_00263. Rhea 28827, 28828; MetaNetX MNXR103336.
- L-Arginine [periplasm] + Ornithine [cytosol] <=> L-Arginine [cytosol] + Ornithine [periplasm]. Arginine/ornithine antiporter (periplasm), encoded by AFOLCCFP_00588. Rhea 34991, 34992; MetaNetX MNXR95946.
- Agmatine [cytosol] + L-Arginine [periplasm] <=> Agmatine [periplasm] + L-Arginine [cytosol]. Arginine/agmatine antiport (periplasm), encoded by AFOLCCFP_04814. Rhea 29651, 29652; MetaNetX MNXR95938.
- L-Arginine [cytosol] + H+ [periplasm] => L-Arginine [periplasm] + H+ [cytosol]. L-arginine transport out via proton antiport (cytoplasm to periplasm), encoded by AFOLCCFP_00193. MetaNetX MNXR95954.
- L-Arginine [periplasm] + ATP [cytosol] + H2O [cytosol] => ADP [cytosol] + L-Arginine [cytosol] + H+ [cytosol] + Phosphate [cytosol]. L-arginine transport via ABC system (periplasm) (EC 3.6.3.21), encoded by AFOLCCFP_00004 or (AFOLCCFP_00614 and AFOLCCFP_00616 and AFOLCCFP_00617 and AFOLCCFP_00618) or (AFOLCCFP_00965 and AFOLCCFP_01751 and AFOLCCFP_04706 and AFOLCCFP_04840) or (AFOLCCFP_01626 and AFOLCCFP_01627 and AFOLCCFP_01628 and AFOLCCFP_01629 and AFOLCCFP_01630). Rhea 29879, 29880; MetaNetX MNXR95952.
- ATP [cytosol] + H2O [cytosol] + Ornithine [periplasm] => ADP [cytosol] + H+ [cytosol] + Ornithine [cytosol] + Phosphate [cytosol]. Ornithine transport via ABC system (periplasm) (EC 3.6.3.21), encoded by AFOLCCFP_00004 or (AFOLCCFP_00614 and AFOLCCFP_00616 and AFOLCCFP_00617 and AFOLCCFP_00618). Rhea 29883, 29884; MetaNetX MNXR102222.
- H+ [periplasm] + Putrescine [periplasm] => H+ [cytosol] + Putrescine [cytosol]. Putrescine transport in via proton symport, encoded by AFOLCCFP_00263 or AFOLCCFP_00377 or AFOLCCFP_00970 or AFOLCCFP_04692. Rhea 28891, 28892; MetaNetX MNXR103340.
- Pyridoxamine [periplasm] => Pyridoxamine [cytosol]. Pyridoxamine import, no gene assigned. Rhea 28466, 28467; MetaNetX MNXR103358.
- Pyridoxine [periplasm] => Pyridoxine [cytosol]. Pyridoxine import, no gene assigned. Rhea 28470, 28471; MetaNetX MNXR103364.
- Pyridoxal [periplasm] => Pyridoxal [cytosol]. Pyridoxal import, no gene assigned. Rhea 28462, 28463; MetaNetX MNXR103370.
- Sodium [periplasm] + Pyruvate [periplasm] => Sodium [cytosol] + Pyruvate [cytosol]. Pyruvate transport via sodium symport, no gene assigned. MetaNetX MNXR103387.
- 3 Hydroxy 4Z decenic acid [periplasm] <=> 3 Hydroxy 4Z decenic acid [cytosol]. R 3 Hydroxy acid transport diffusion C101   periplasm, no gene assigned.
- ATP [cytosol] + H2O [cytosol] + D-Ribose [periplasm] => ADP [cytosol] + H+ [cytosol] + Phosphate [cytosol] + D-Ribose [cytosol]. D-ribose transport via ABC system (periplasm) (EC 3.6.3.17), encoded by AFOLCCFP_00981 or (AFOLCCFP_00503 and AFOLCCFP_02012) or (AFOLCCFP_00559 and AFOLCCFP_00560) or (AFOLCCFP_00558 and AFOLCCFP_00559 and AFOLCCFP_00561) or (AFOLCCFP_01669 and AFOLCCFP_02013 and AFOLCCFP_02597) or (AFOLCCFP_00558 and AFOLCCFP_00559 and AFOLCCFP_00560 and AFOLCCFP_00561) or (AFOLCCFP_00979 and AFOLCCFP_03552 and AFOLCCFP_03888 and AFOLCCFP_03889). Rhea 29903, 29904; MetaNetX MNXR104034.
- H+ [periplasm] + L-Rhamnose [periplasm] => H+ [cytosol] + L-Rhamnose [cytosol]. L-rhamnose transport via proton symport (periplasm), encoded by AFOLCCFP_04367. Rhea 29947, 29948; MetaNetX MNXR104041.
- H+ [periplasm] + Shikimate [periplasm] => H+ [cytosol] + Shikimate [cytosol]. Shikimate transport in via proton symport (periplasm), encoded by AFOLCCFP_01775 or AFOLCCFP_02098. Rhea 28971, 28972; MetaNetX MNXR104393.
- ATP [cytosol] + H2O [cytosol] + Sulfite [periplasm] => ADP [cytosol] + H+ [cytosol] + Phosphate [cytosol] + Sulfite [cytosol]. Sulfite transport via ABC system (periplasm), encoded by AFOLCCFP_04425. MetaNetX MNXR104458.
- Sodium [periplasm] + Sulfate [periplasm] => Sodium [cytosol] + Sulfate [cytosol]. Sulfate transport via sodium symport, encoded by AFOLCCFP_00632.
- ATP [cytosol] + H2O [cytosol] + Sulfoacetate [periplasm] => ADP [cytosol] + H+ [cytosol] + Phosphate [cytosol] + Sulfoacetate [cytosol]. Sulfoacetate transport via ABC system (periplasm), encoded by AFOLCCFP_00934 or (AFOLCCFP_00931 and AFOLCCFP_00934) or (AFOLCCFP_00932 and AFOLCCFP_00934) or (AFOLCCFP_00931 and AFOLCCFP_00932 and AFOLCCFP_00934). MetaNetX MNXR104645.
- 3 H+ [periplasm] + D-tartrate [periplasm] => 3 H+ [cytosol] + D-tartrate [cytosol]. D-tartrate transport via proton symport (3 H) (periplasm), encoded by AFOLCCFP_03604. MetaNetX MNXR104725.
- ATP [cytosol] + H2O [cytosol] + Taurine [periplasm] => ADP [cytosol] + H+ [cytosol] + Phosphate [cytosol] + Taurine [cytosol]. Taurine transport via ABC system (periplasm) (EC 3.6.3.36), encoded by AFOLCCFP_04162 and AFOLCCFP_04163 and AFOLCCFP_04164. Rhea 14613, 14614; MetaNetX MNXR104732.
- Thiocyanate [periplasm] <=> Thiocyanate [cytosol]. Thiocyanate transport via diffusion  periplasm to periplasm, spontaneous (no gene).
- H+ [periplasm] + Thymidine [periplasm] => H+ [cytosol] + Thymidine [cytosol]. Thymidine transport in via proton symport (periplasm), encoded by AFOLCCFP_02567 or AFOLCCFP_03117. Rhea 29955, 29956; MetaNetX MNXR104818.
- ATP [cytosol] + H2O [cytosol] + Thiamin [periplasm] => ADP [cytosol] + H+ [cytosol] + Phosphate [cytosol] + Thiamin [cytosol]. Thiamine transport via ABC system (periplasm), encoded by (AFOLCCFP_03866 and AFOLCCFP_03887) or (AFOLCCFP_03866 and AFOLCCFP_03886 and AFOLCCFP_03887). MetaNetX MNXR138862.
- H+ [periplasm] + Toluene [periplasm] => H+ [cytosol] + Toluene [cytosol]. Toluene transport in via proton symport, no gene assigned. MetaNetX MNXR104916.
- H+ [periplasm] + Uracil [periplasm] => H+ [cytosol] + Uracil [cytosol]. Uracil transport in via proton symport (periplasm), encoded by AFOLCCFP_03151. Rhea 29239, 29240; MetaNetX MNXR105148.
- Urea [periplasm] <=> Urea [cytosol]. Urea transport via facilitate diffusion (periplasm), encoded by AFOLCCFP_04522. Rhea 32799, 32800; MetaNetX MNXR105156.
- H+ [periplasm] + Uridine [periplasm] => H+ [cytosol] + Uridine [cytosol]. Uridine transport in via proton symport (periplasm), encoded by AFOLCCFP_02567 or AFOLCCFP_03117. Rhea 29951, 29952; MetaNetX MNXR105166.
- H+ [periplasm] + Xanthine [periplasm] => H+ [cytosol] + Xanthine [cytosol]. Xanthine transport in via proton symport (periplasm), encoded by AFOLCCFP_01016. Rhea 29663, 29664; MetaNetX MNXR105227.
- H+ [periplasm] + Xanthosine [periplasm] => H+ [cytosol] + Xanthosine [cytosol]. Xanthosine transport via proton symport (periplasm), encoded by AFOLCCFP_04644. Rhea 28939, 28940; MetaNetX MNXR105246.
- H+ [periplasm] + L-Xylulose [periplasm] => H+ [cytosol] + L-Xylulose [cytosol]. L-xylulose transport in via proton symport (periplasm), no gene assigned. MetaNetX MNXR138930.
- ATP [cytosol] + H2O [cytosol] + D-Xylose [periplasm] => ADP [cytosol] + H+ [cytosol] + Phosphate [cytosol] + D-Xylose [cytosol]. D-xylose transport via ABC system (periplasm), encoded by AFOLCCFP_01667. Rhea 29899, 29900; MetaNetX MNXR105268.
- H+ [periplasm] + D-Xylose [periplasm] => H+ [cytosol] + D-Xylose [cytosol]. D-xylose transport in via proton symport (periplasm), encoded by AFOLCCFP_03188. Rhea 28959, 28960; MetaNetX MNXR105271.
- 4-Hydroxybenzoate [cytosol] + H+ [periplasm] => 4-Hydroxybenzoate [periplasm] + H+ [cytosol]. 4-hydroxybenzoate transport out via antiporter, encoded by AFOLCCFP_01511 and AFOLCCFP_01512.
- 4-Hydroxybenzoate [periplasm] + H+ [periplasm] => 4-Hydroxybenzoate [cytosol] + H+ [cytosol]. UHBZ1t LPAREN pp RPAREN, encoded by AFOLCCFP_01618. MetaNetX MNXR105109.
- ATP [cytosol] + H2O [cytosol] + (2R,4S)-2-methyl-2,3,3,4-tetrahydroxytetrahydrofuran [periplasm] => ADP [cytosol] + H+ [cytosol] + (2R,4S)-2-methyl-2,3,3,4-tetrahydroxytetrahydrofuran [cytosol] + Phosphate [cytosol]. Autoinducer-2 ABC transporter, encoded by AFOLCCFP_01441 and AFOLCCFP_01442 and AFOLCCFP_01443 and AFOLCCFP_01444.
- (2R,4S)-2-methyl-2,3,3,4-tetrahydroxytetrahydrofuran [cytosol] => (2R,4S)-2-methyl-2,3,3,4-tetrahydroxytetrahydrofuran [periplasm]. Quorum signal AI-2 exporter, encoded by AFOLCCFP_00584.
- L-Alanine [periplasm] + ATP [cytosol] + H2O [cytosol] => ADP [cytosol] + L-Alanine [cytosol] + H+ [cytosol] + Phosphate [cytosol]. L-alanine transport via ABC system (periplasm), encoded by (AFOLCCFP_00108 and AFOLCCFP_00112 and AFOLCCFP_00113 and AFOLCCFP_00114) or (AFOLCCFP_00108 and AFOLCCFP_00111 and AFOLCCFP_00112 and AFOLCCFP_00113 and AFOLCCFP_00114). MetaNetX MNXR95703.
- L-Alanine [cytosol] => L-Alanine [periplasm]. L-alanine export via facilited diffusion, encoded by AFOLCCFP_03065.
- L-Alanine [periplasm] + H+ [periplasm] => L-Alanine [cytosol] + H+ [cytosol]. L-alanine transport in via proton symport (periplasm), encoded by AFOLCCFP_00826 or AFOLCCFP_02816. Rhea 29443, 29444; MetaNetX MNXR95704.
- L-Alanine [periplasm] + Sodium [periplasm] => L-Alanine [cytosol] + Sodium [cytosol]. L-alanine transport in via sodium symport (periplasm), encoded by AFOLCCFP_02911. Rhea 29283, 29284; MetaNetX MNXR95692.
- L-Arabinose [periplasm] + ATP [cytosol] + H2O [cytosol] => ADP [cytosol] + L-Arabinose [cytosol] + H+ [cytosol] + Phosphate [cytosol]. L-arabinose transport via ABC system (periplasm) (EC 3.6.3.17), encoded by (AFOLCCFP_00644 and AFOLCCFP_00645 and AFOLCCFP_00646) or (AFOLCCFP_00644 and AFOLCCFP_00646 and AFOLCCFP_01667). MetaNetX MNXR95935.
- L-Arabinose [cytosol] + H+ [periplasm] => L-Arabinose [periplasm] + H+ [cytosol]. L-arabinose transport via proton antiport (periplasm), encoded by AFOLCCFP_01346 or AFOLCCFP_01971. MetaNetX MNXR95937.
- 1,5-Diaminopentane [cytosol] + H+ [periplasm] + L-Lysine [periplasm] => 1,5-Diaminopentane [periplasm] + H+ [cytosol] + L-Lysine [cytosol]. Lysine/Cadaverine antiporter (periplasm), no gene assigned. MetaNetX MNXR96445.
- H+ [periplasm] + L-Lysine [cytosol] => H+ [cytosol] + L-Lysine [periplasm]. L-lysine transport out via proton antiport (cytoplasm to periplasm), encoded by AFOLCCFP_00193 or AFOLCCFP_04753. MetaNetX MNXR101267.
- ATP [cytosol] + H2O [cytosol] + L-Lysine [periplasm] => ADP [cytosol] + H+ [cytosol] + L-Lysine [cytosol] + Phosphate [cytosol]. L-lysine transport via ABC system (periplasm) (EC 3.6.3.21), encoded by AFOLCCFP_00004 or (AFOLCCFP_00614 and AFOLCCFP_00616 and AFOLCCFP_00617 and AFOLCCFP_00618). Rhea 29887, 29888; MetaNetX MNXR101265.
- H+ [periplasm] + L-Lysine [periplasm] => H+ [cytosol] + L-Lysine [cytosol]. L-lysine transport in via proton symport (periplasm), encoded by AFOLCCFP_03429. Rhea 28911, 28912; MetaNetX MNXR101266.
- ATP [cytosol] + D-Carnitine [periplasm] + H2O [cytosol] => ADP [cytosol] + D-Carnitine [cytosol] + H+ [cytosol] + Phosphate [cytosol]. D-carnitine transport via ABC system (periplasm), encoded by AFOLCCFP_03137 or (AFOLCCFP_03137 and AFOLCCFP_03138 and AFOLCCFP_03139). MetaNetX MNXR96902.
- D-Carnitine [cytosol] + L-Carnitine [periplasm] => D-Carnitine [periplasm] + L-Carnitine [cytosol]. L-carnitine/D-carnitine antiporter (periplasm), encoded by AFOLCCFP_00677. MetaNetX MNXR96909.
- D-Carnitine [periplasm] + H+ [periplasm] => D-Carnitine [cytosol] + H+ [cytosol]. D-carnitine outward transport (H+ antiport), encoded by AFOLCCFP_01899 or AFOLCCFP_03746. MetaNetX MNXR96903.
- ATP [cytosol] + L-Cysteine [cytosol] + H2O [cytosol] => ADP [cytosol] + L-Cysteine [periplasm] + H+ [cytosol] + Phosphate [cytosol]. L-cysteine export via ABC system (cytoplasm to periplasm) (EC 3.6.3.21), encoded by AFOLCCFP_00809 or (AFOLCCFP_00809 and AFOLCCFP_03804). Rhea 29783, 29784; MetaNetX MNXR97026.
- ATP [cytosol] + L-Cysteine [periplasm] + H2O [cytosol] => ADP [cytosol] + L-Cysteine [cytosol] + H+ [cytosol] + Phosphate [cytosol]. L-cysteine uptake via ABC system (periplasm) (EC 3.6.3.21), encoded by (AFOLCCFP_00003 and AFOLCCFP_00004 and AFOLCCFP_00968) or (AFOLCCFP_01197 and AFOLCCFP_01199 and AFOLCCFP_04711). Rhea 29783, 29784; MetaNetX MNXR97025.
- L-Cysteine [cytosol] => L-Cysteine [periplasm]. L-cysteine export via facilitated transport, encoded by AFOLCCFP_01117 or AFOLCCFP_01966 or AFOLCCFP_04730. Rhea 29655, 29656; MetaNetX MNXR97029.
- D Arabinose [periplasm] + ATP [cytosol] + H2O [cytosol] => ADP [cytosol] + D Arabinose [cytosol] + H+ [cytosol] + Phosphate [cytosol]. D-arabinose transport via ABC system (periplasm), encoded by AFOLCCFP_00644 and AFOLCCFP_00645 and AFOLCCFP_00646. MetaNetX MNXR95934.
- D Arabinose [cytosol] + H+ [periplasm] => D Arabinose [periplasm] + H+ [cytosol]. D-arabinose transport via proton antiport (periplasm), encoded by AFOLCCFP_01346 or AFOLCCFP_01971. MetaNetX MNXR97149.
- Formate [periplasm] + H+ [periplasm] => Formate [cytosol] + H+ [cytosol]. Formate transport via proton symport (uptake only, periplasm), encoded by AFOLCCFP_01174. MetaNetX MNXR99621.
- Formate [cytosol] => Formate [periplasm]. Formate transport via diffusion (cytoplasm to periplasm), encoded by AFOLCCFP_01174. Rhea 29679, 29680; MetaNetX MNXR99620.
- Formate [cytosol] + Oxalate [periplasm] <=> Formate [periplasm] + Oxalate [cytosol]. Oxalate:Formate antiporter (periplasm), encoded by AFOLCCFP_04279. MetaNetX MNXR102242.
- Glycine [periplasm] + H+ [periplasm] => Glycine [cytosol] + H+ [cytosol]. Glycine transport in via proton symport (periplasm), encoded by AFOLCCFP_00826 or AFOLCCFP_01398 or AFOLCCFP_02816. Rhea 28899, 28900; MetaNetX MNXR100368.
- Glycine [cytosol] <=> Glycine [periplasm]. Glycine transport via facillitated diffusion, encoded by AFOLCCFP_04522.
- Glycine [periplasm] + Sodium [periplasm] => Glycine [cytosol] + Sodium [cytosol]. Glycine transport in via sodium symport (periplasm), encoded by AFOLCCFP_02911. MetaNetX MNXR100351.
- Guanosine [periplasm] + H+ [periplasm] => Guanosine [cytosol] + H+ [cytosol]. Guanosine transport in via proton symport (periplasm), encoded by AFOLCCFP_03117. MetaNetX MNXR100434.
- Guanosine [cytosol] + H+ [periplasm] => Guanosine [periplasm] + H+ [cytosol]. Guanosine transport out via proton antiport (periplasm), encoded by AFOLCCFP_01731.
- ATP [cytosol] + Reduced glutathione [cytosol] + H2O [cytosol] => ADP [cytosol] + Reduced glutathione [periplasm] + H+ [cytosol] + Phosphate [cytosol]. Glutathione export via ABC system (cytoplasm to periplasm), encoded by AFOLCCFP_00809 or AFOLCCFP_04443 or (AFOLCCFP_00809 and AFOLCCFP_03804). Rhea 29787, 29788; MetaNetX MNXR100447.
- ATP [cytosol] + Reduced glutathione [periplasm] + H2O [cytosol] => ADP [cytosol] + Reduced glutathione [cytosol] + H+ [cytosol] + Phosphate [cytosol]. Reduced glutathione via ABC system (periplasm), encoded by (AFOLCCFP_00926 and AFOLCCFP_00927 and AFOLCCFP_04635) or (AFOLCCFP_00925 and AFOLCCFP_00926 and AFOLCCFP_00927 and AFOLCCFP_04635). Rhea 29787, 29788; MetaNetX MNXR100448.
- ATP [cytosol] + H2O [cytosol] + L-Isoleucine [periplasm] => ADP [cytosol] + H+ [cytosol] + L-Isoleucine [cytosol] + Phosphate [cytosol]. L-isoleucine transport via ABC system (periplasm), encoded by AFOLCCFP_00111 or (AFOLCCFP_00108 and AFOLCCFP_00112 and AFOLCCFP_00113 and AFOLCCFP_00114) or (AFOLCCFP_00965 and AFOLCCFP_01751 and AFOLCCFP_04706 and AFOLCCFP_04840) or (AFOLCCFP_00108 and AFOLCCFP_00111 and AFOLCCFP_00112 and AFOLCCFP_00113 and AFOLCCFP_00114). Rhea 29819, 29820; MetaNetX MNXR100821.
- H+ [periplasm] + L-Isoleucine [cytosol] => H+ [cytosol] + L-Isoleucine [periplasm]. L-isoleucine transport out via proton antiport (periplasm), encoded by AFOLCCFP_03042.
- H+ [periplasm] + L-Isoleucine [periplasm] => H+ [cytosol] + L-Isoleucine [cytosol]. L-isoleucine reversible transport via proton symport (periplasm), encoded by AFOLCCFP_02209 or AFOLCCFP_02553. MetaNetX MNXR100822.
- H+ [periplasm] + Inosine [periplasm] => H+ [cytosol] + Inosine [cytosol]. Inosine transport in via proton symport (periplasm), encoded by AFOLCCFP_02567 or AFOLCCFP_03117 or AFOLCCFP_04644. Rhea 29963, 29964; MetaNetX MNXR100850.
- H+ [periplasm] + Inosine [cytosol] => H+ [cytosol] + Inosine [periplasm]. Inosine transport out via proton antiport (perisplasm), encoded by AFOLCCFP_01731.
- H+ [periplasm] + Lactose [cytosol] => H+ [cytosol] + Lactose [periplasm]. Lactose transport via proton aniport (periplasm), encoded by AFOLCCFP_01346 or AFOLCCFP_01971 or AFOLCCFP_03871. Rhea 28863, 28864; MetaNetX MNXR101026.
- H+ [periplasm] + Lactose [periplasm] => H+ [cytosol] + Lactose [cytosol]. Lactose transport via proton symport (periplasm), encoded by AFOLCCFP_03274 or AFOLCCFP_03960. Rhea 28867, 28868; MetaNetX MNXR101025.
- ATP [cytosol] + H2O [cytosol] + L-Leucine [periplasm] => ADP [cytosol] + H+ [cytosol] + L-Leucine [cytosol] + Phosphate [cytosol]. L-leucine transport via ABC system (periplasm), encoded by AFOLCCFP_00111 or (AFOLCCFP_00108 and AFOLCCFP_00112 and AFOLCCFP_00113 and AFOLCCFP_00114) or (AFOLCCFP_00110 and AFOLCCFP_00112 and AFOLCCFP_00113 and AFOLCCFP_00114) or (AFOLCCFP_00965 and AFOLCCFP_01751 and AFOLCCFP_04706 and AFOLCCFP_04840) or (AFOLCCFP_00108 and AFOLCCFP_00111 and AFOLCCFP_00112 and AFOLCCFP_00113 and AFOLCCFP_00114) or (AFOLCCFP_00110 and AFOLCCFP_00111 and AFOLCCFP_00112 and AFOLCCFP_00113 and AFOLCCFP_00114). Rhea 29807, 29808; MetaNetX MNXR101054.
- H+ [periplasm] + L-Leucine [cytosol] => H+ [cytosol] + L-Leucine [periplasm]. L-leucine transport out via proton antiport (periplasm), encoded by AFOLCCFP_03042 or AFOLCCFP_03376.
- H+ [periplasm] + L-Leucine [periplasm] => H+ [cytosol] + L-Leucine [cytosol]. L-leucine reversible transport via proton symport (periplasm), encoded by AFOLCCFP_02209 or AFOLCCFP_02553. MetaNetX MNXR101055.
- H+ [periplasm] + Melibiose [periplasm] => H+ [cytosol] + Melibiose [cytosol]. Melibiose transport in via symport (periplasm), encoded by AFOLCCFP_03960 or AFOLCCFP_04446. MetaNetX MNXR138587.
- H+ [periplasm] + Melibiose [cytosol] => H+ [cytosol] + Melibiose [periplasm]. Melibiose transport in via antiport (periplasm), encoded by AFOLCCFP_01346 or AFOLCCFP_01971. MetaNetX MNXR138588.
- ATP [cytosol] + H2O [cytosol] + L-Methionine [periplasm] => ADP [cytosol] + H+ [cytosol] + L-Methionine [cytosol] + Phosphate [cytosol]. L-methionine transport via ABC system (periplasm), encoded by (AFOLCCFP_01727 and AFOLCCFP_04684) or (AFOLCCFP_02082 and AFOLCCFP_02083) or (AFOLCCFP_02083 and AFOLCCFP_04683) or (AFOLCCFP_01727 and AFOLCCFP_04683 and AFOLCCFP_04684) or (AFOLCCFP_02082 and AFOLCCFP_02083 and AFOLCCFP_02084) or (AFOLCCFP_00965 and AFOLCCFP_01751 and AFOLCCFP_04706 and AFOLCCFP_04840). Rhea 29779, 29780; MetaNetX MNXR101489.
- H+ [periplasm] + L-Methionine [cytosol] => H+ [cytosol] + L-Methionine [periplasm]. L-methionine tranport out via proton antiport (periplasm), encoded by AFOLCCFP_03042 or AFOLCCFP_03376.
- Manganese [cytosol] => Manganese [periplasm]. Manganese transport in via permease (no H+), encoded by AFOLCCFP_03401.
- H+ [periplasm] + Manganese [periplasm] => H+ [cytosol] + Manganese [cytosol]. Manganese (Mn+2) transport in via proton symport (periplasm), encoded by AFOLCCFP_02566. Rhea 29007, 29008; MetaNetX MNXR101681.
- ATP [cytosol] + H2O [cytosol] + Protoheme [periplasm] => ADP [cytosol] + H+ [cytosol] + Protoheme [cytosol] + Phosphate [cytosol]. Protoheme transport via ABC system  periplasm to cytosol, encoded by AFOLCCFP_01919 and AFOLCCFP_02371 and AFOLCCFP_03787.
- ATP [cytosol] + H2O [cytosol] + Protoheme [cytosol] => ADP [cytosol] + H+ [cytosol] + Protoheme [periplasm] + Phosphate [cytosol]. Protoheme transport via ABC system (periplasm) (EC 3.6.3.41), encoded by AFOLCCFP_00542 or (AFOLCCFP_00540 and AFOLCCFP_00541 and AFOLCCFP_00542 and AFOLCCFP_00543 and AFOLCCFP_00544). Rhea 19261, 19262; MetaNetX MNXR102624.
- H+ [periplasm] + L-Phenylalanine [periplasm] => H+ [cytosol] + L-Phenylalanine [cytosol]. L-phenylalanine reversible transport via proton symport (periplasm), encoded by AFOLCCFP_00022 or AFOLCCFP_02391 or AFOLCCFP_04261 or AFOLCCFP_04643. Rhea 28923, 28924; MetaNetX MNXR102635.
- L-Phenylalanine [cytosol] => L-Phenylalanine [periplasm]. L-phenylalanine transport out (periplasm), encoded by AFOLCCFP_00022.
- H+ [periplasm] + L-Serine [periplasm] => H+ [cytosol] + L-Serine [cytosol]. L-serine reversible transport via proton symport (periplasm), encoded by AFOLCCFP_00988 or AFOLCCFP_01021 or AFOLCCFP_01706 or AFOLCCFP_02937. Rhea 28887, 28888; MetaNetX MNXR104352.
- L-Serine [cytosol] => L-Serine [periplasm]. L-serine export via facilitated transport, encoded by AFOLCCFP_01966.
- Sodium [periplasm] + L-Serine [periplasm] => Sodium [cytosol] + L-Serine [cytosol]. L-serine via sodium symport (periplasm), encoded by AFOLCCFP_03363. Rhea 29575, 29576; MetaNetX MNXR104346.
- ATP [cytosol] + H2O [cytosol] + Spermidine [periplasm] => ADP [cytosol] + H+ [cytosol] + Phosphate [cytosol] + Spermidine [cytosol]. Spermidine transport via ABC system (periplasm) (EC 3.6.3.31), encoded by AFOLCCFP_04044 or (AFOLCCFP_02466 and AFOLCCFP_02467) or (AFOLCCFP_02466 and AFOLCCFP_04853) or (AFOLCCFP_02466 and AFOLCCFP_02467 and AFOLCCFP_04853) or (AFOLCCFP_01318 and AFOLCCFP_01319 and AFOLCCFP_04157 and AFOLCCFP_04158). Rhea 29999, 30000; MetaNetX MNXR104494.
- H+ [periplasm] + Spermidine [cytosol] => H+ [cytosol] + Spermidine [periplasm]. Spermidine transport out via proton antiport (periplasm), encoded by AFOLCCFP_00582 and AFOLCCFP_00583. Rhea 28735, 28736; MetaNetX MNXR104497.
- ATP [cytosol] + H2O [cytosol] + L-Threonine [periplasm] => ADP [cytosol] + H+ [cytosol] + Phosphate [cytosol] + L-Threonine [cytosol]. L-threonine transport via ABC system (periplasm), encoded by AFOLCCFP_00111 or (AFOLCCFP_00108 and AFOLCCFP_00112 and AFOLCCFP_00113 and AFOLCCFP_00114) or (AFOLCCFP_00108 and AFOLCCFP_00111 and AFOLCCFP_00112 and AFOLCCFP_00113 and AFOLCCFP_00114). MetaNetX MNXR104849.
- H+ [periplasm] + L-Threonine [cytosol] => H+ [cytosol] + L-Threonine [periplasm]. L-threonine efflux transport via proton antiport (periplasm), encoded by AFOLCCFP_01809 or AFOLCCFP_02904 or AFOLCCFP_03613. Rhea 28995, 28996; MetaNetX MNXR104851.
- H+ [periplasm] + L-Threonine [periplasm] => H+ [cytosol] + L-Threonine [cytosol]. L-threonine reversible transport via proton symport (periplasm), encoded by AFOLCCFP_01021. Rhea 28883, 28884; MetaNetX MNXR104850.
- Sodium [periplasm] + L-Threonine [periplasm] => Sodium [cytosol] + L-Threonine [cytosol]. L-threonine  via sodium symport (periplasm), encoded by AFOLCCFP_03363. MetaNetX MNXR104842.
- H+ [periplasm] + L-Tryptophan [periplasm] => H+ [cytosol] + L-Tryptophan [cytosol]. L-tryptophan reversible transport via proton symport (periplasm), encoded by AFOLCCFP_00022 or AFOLCCFP_02391 or AFOLCCFP_03738 or AFOLCCFP_04168 or AFOLCCFP_04261. Rhea 28879, 28880; MetaNetX MNXR104950.
- L-Tryptophan [cytosol] => L-Tryptophan [periplasm]. L-tryptophan transport out (periplasm), encoded by AFOLCCFP_00022.
- H+ [periplasm] + L-Tyrosine [periplasm] => H+ [cytosol] + L-Tyrosine [cytosol]. L-tyrosine reversible transport via proton symport (periplasm), encoded by AFOLCCFP_00022 or AFOLCCFP_00655 or AFOLCCFP_02391 or AFOLCCFP_04261 or AFOLCCFP_04643. Rhea 28875, 28876; MetaNetX MNXR105003.
- L-Tyrosine [cytosol] => L-Tyrosine [periplasm]. L-tyrosine transport out (periplasm), encoded by AFOLCCFP_00022.
- ATP [cytosol] + H2O [cytosol] + L-Valine [periplasm] => ADP [cytosol] + H+ [cytosol] + Phosphate [cytosol] + L-Valine [cytosol]. L-valine transport via ABC system (periplasm), encoded by AFOLCCFP_00111 or (AFOLCCFP_00108 and AFOLCCFP_00112 and AFOLCCFP_00113 and AFOLCCFP_00114) or (AFOLCCFP_00965 and AFOLCCFP_01751 and AFOLCCFP_04706 and AFOLCCFP_04840) or (AFOLCCFP_00108 and AFOLCCFP_00111 and AFOLCCFP_00112 and AFOLCCFP_00113 and AFOLCCFP_00114). Rhea 29803, 29804; MetaNetX MNXR105187.
- H+ [periplasm] + L-Valine [cytosol] => H+ [cytosol] + L-Valine [periplasm]. L-valine transport out via proton antiport (periplasm), encoded by AFOLCCFP_03042 or (AFOLCCFP_03141 and AFOLCCFP_03142).
- H+ [periplasm] + L-Valine [periplasm] => H+ [cytosol] + L-Valine [cytosol]. L-valine reversible transport via proton symport (periplasm), encoded by AFOLCCFP_02209 or AFOLCCFP_02553 or (AFOLCCFP_03141 and AFOLCCFP_03142). MetaNetX MNXR105188.

Subsystem: Transport, Inner Membrane